A KEGG organism pathway
Organism: Helicobacter pylori G27 (Prokaryotes > Bacteria > Campylobacterota > Helicobacter)
Derived from the reference map by orthology, which does not show that the pathway is active here.

Reactions:
- D-Glucose 1-phosphate => UDP-glucose. UTP + D-Glucose 1-phosphate <=> Diphosphate + UDP-glucose (R00289, EC 2.7.7.9). Catalysed by UTP--glucose-1-phosphate uridylyltransferase: HPG27_608.
- D-Glucose 1-phosphate <=> D-Glucose 6-phosphate (R08639, EC 5.4.2.2). Catalysed by phosphomannomutase / phosphoglucomutase: HPG27_1220.
- D-Glucose => D-Glucose 6-phosphate. ATP + D-Glucose <=> ADP + D-Glucose 6-phosphate (R00299, EC 2.7.1.2). Catalysed by glucokinase: HPG27_1044.
- D-Glucose 6-phosphate <=> D-Fructose 6-phosphate (R00771, EC 5.3.1.9). Catalysed by glucose-6-phosphate isomerase: HPG27_1110.

Name of this pathway: Starch and sucrose metabolism - Helicobacter pylori G27
KEGG pathway hpg00500
Class: Metabolism > Carbohydrate metabolism
